One subsystem of EMBL GEMs Oceanobacillus massiliensis str N diop Ndiop, a genome-scale metabolic model of Oceanobacillus massiliensis str N diop Ndiop: 3 reactions and 2 genes.
The model file names no subsystems; reactions are grouped by the subsystem or pathway that their identifiers have in BiGG, VMH, KEGG or MetaCyc, so a group may be only a fragment of its pathway.

- 499 H2O + Starch n=1200 repeat units (300 repeat units amylose, 900 repeat units amylopectin, corresponds to potatoe starch) → 100 D-Glucose + 100 Maltose + 300 Maltotriose in the extracellular space. Starch hydrolysis by alpha-1,4-amylase and alpha-1,6 pullulanase, encoded by WP_010650048.1 and WP_010651956.1.
- 199 H2O + Amylose (n=300 repeat units, alpha-1,4-glc) → 100 D-Glucose + 100 Maltose in the extracellular space. Amylose hydrolysis by alpha-1,4-amylase, encoded by WP_010650048.1.
- 399 H2O + Pullulan (n=1200 repeat units, alpha-1,4 and alph-1,6 bounds) → 400 Maltotriose in the extracellular space. Pullulane hydrolysis by alpha-1,6 pullulanase and ?, encoded by WP_010651956.1.

Genes: WP_010650048.1, WP_010651956.1

Subsystem: Starch metabolism